One subsystem of output_orthofinder_from_ec042 (PaulineGHG/aucomana), a genome-scale metabolic model of an organism or community that the file does not name: 5 reactions and 5 genes.

- N-acetyl-L-ornithine + H2O => L-ornithine + acetate in the cytosol. acetylornithine deacetylase, encoded by EcHS_A4191.
- 2-oxoglutarate + N-acetyl-L-ornithine <=> N-acetyl-L-glutamate 5-semialdehyde + L-glutamate in the cytosol. acetylornithine/succinyldiaminopimelate aminotransferase, encoded by EcHS_A3556.
- N-acetyl-L-glutamate 5-semialdehyde + NADP+ + phosphate <=> H+ + N-acetylglutamyl-phosphate + NADPH in the cytosol. N-acetyl-gamma-glutamyl-phosphate reductase, encoded by EcHS_A4192.
- N-acetyl-L-glutamate + ATP <=> N-acetylglutamyl-phosphate + ADP in the cytosol. acetylglutamate kinase, encoded by EcHS_A4193.
- L-glutamate + acetyl-CoA <=> H+ + N-acetyl-L-glutamate + CoA in the cytosol. amino-acid acetyltransferase (N-acetylglutamate synthase), encoded by EcHS_A2964.

Subsystem: L-ornithine biosynthesis I